Cysteine Metabolism in Rhodopseudomonas palustris BisA53
Subsystem of EMBL GEMs Rhodopseudomonas palustris BisA53, a genome-scale metabolic model of Rhodopseudomonas palustris BisA53. It holds 10 reactions and 23 genes.
The model file names no subsystems; reactions are grouped by the subsystem or pathway that their identifiers have in BiGG, VMH, KEGG or MetaCyc, so a group may be only a fragment of its pathway.

reaction | equation | compartment | EC | gene rule | PMID
AMPTASECG: Alanyl aminopeptidase (cys-gly) | Cys-Gly + H2O => L-Cysteine + Glycine | cytosol | 3.4.13.18 | WP_011664701.1 or WP_011665153.1 | -
CYSDS: Cysteine Desulfhydrase | L-Cysteine + H2O => Hydrogen sulfide + Ammonium + Pyruvate | cytosol | 4.4.1.8 | WP_011664143.1 or WP_011664285.1 or WP_011664329.1 | -
CYSS: Cysteine synthase | O-Acetyl-L-serine + Hydrogen sulfide => Acetate + L-Cysteine + H+ | cytosol | 2.5.1.65 | WP_011664149.1 or WP_011664267.1 or WP_011665021.1 or WP_085979365.1 | -
SADT2: Sulfate adenyltransferase | ATP + GTP + H2O + Sulfate => Adenosine 5'-phosphosulfate + GDP + Phosphate + Diphosphate | cytosol | 2.7.7.4 | WP_011664987.1 or (WP_011661787.1 and WP_011664459.1) | -
ADSK: Adenylyl-sulfate kinase | Adenosine 5'-phosphosulfate + ATP => ADP + H+ + 3'-Phosphoadenylyl sulfate | cytosol | 2.7.1.25 | WP_011662532.1 | -
PAPSR: Phosphoadenylyl-sulfate reductase (thioredoxin) | 3'-Phosphoadenylyl sulfate + Reduced thioredoxin => 2 H+ + Adenosine 3',5'-bisphosphate + Sulfite + Oxidized thioredoxin | cytosol | 1.8.4.8 | WP_011661912.1 or WP_011663200.1 | -
BPNT: 3',5'-bisphosphate nucleotidase | H2O + Adenosine 3',5'-bisphosphate => AMP + Phosphate | cytosol | 3.1.3.7 | WP_011662325.1 or WP_011665669.1 or WP_085979363.1 | -
PAPSR2: Phosphoadenylyl-sulfate reductase (glutaredoxin) | Glutaredoxin (reduced) + 3'-Phosphoadenylyl sulfate => Glutaredoxin (oxidized) + 2 H+ + Adenosine 3',5'-bisphosphate + Sulfite | cytosol | 1.8.4.8 | WP_011661608.1 or WP_011663055.1 | -
SERAT: Serine O-acetyltransferase | Acetyl-CoA + L-Serine <=> O-Acetyl-L-serine + Coenzyme A | cytosol | 2.3.1.30 | WP_011663735.1 or WP_011664597.1 | -
SLCYSS: O-acetyl-L-serine sulfhydrylase | O-Acetyl-L-serine + Thiosulfate => Acetate + S-Sulfo-L-cysteine | cytosol | 2.5.1.47 | WP_011665653.1 | -

Genes: WP_011662532.1, WP_011664701.1, WP_011665153.1, WP_011662325.1, WP_011665669.1, WP_085979363.1, WP_011664143.1, WP_011664285.1, WP_011664329.1, WP_011664149.1, WP_011664267.1, WP_011665021.1, WP_085979365.1, WP_011661912.1, WP_011663200.1, WP_011661608.1, WP_011663055.1, WP_011664987.1, WP_011661787.1, WP_011664459.1, WP_011663735.1, WP_011664597.1, WP_011665653.1